De Novo Triacylglycerol Biosynthesis TG(20:2(11Z,14Z)/22:4(7Z,10Z,13Z,16Z)/22:5(4Z,7Z,10Z,13Z,16Z)) (SMP0067824, PW068834)

Organism: Mus musculus
Category: Metabolic
Propagated by homology from PW035695

Summary:
A triglyceride (TG, triacylglycerol, TAG, or triacylglyceride) is an ester derived from glycerol and three fatty acids. Triglycerides are the main constituents of body fat in humans and other animals, as well as vegetable fat. They are also present in the blood to enable the bidirectional transference of adipose fat and blood glucose from the liver, and are a major component of human skin oils (Wikipedia). De novo biosynthesis of triglycerides is also known as the phosphatidic acid pathway, and it is mainly associated with the liver and adipose tissue. All membrane-localized enzymes are coloured dark green in the image. First, dihydroxyacetone phosphate (or glycerone phosphate) from glycolysis is used by the cytosolic enzyme glycerol-3-phosphate dehydrogenase [NAD(+)] to synthesize sn-glycerol 3-phosphate. Second, the mitochondrial outer membrane enzyme glycerol-3-phosphate acyltransferase esterifies an acyl-group to the sn-1 position of sn-glycerol 3-phosphate to form 1-acyl-sn-glycerol 3-phosphate (lysophosphatidic acid or LPA). The next three steps are localized to the endoplasmic reticulum membrane. The enzyme 1-acyl-sn-glycerol-3-phosphate acyltransferase converts LPA into phosphatidic acid (1,2-diacyl-sn-glycerol 3-phosphate) by esterifying an acyl-group to the sn-2 position of the glycerol backbone. Next, magnesium-dependent phosphatidate phosphatase catalyzes the conversion of phosphatidic acid into diacylglycerol. Last, the enzyme diacylglycerol O-acyltransferase synthesizes triacylglycerol from diacylglycerol and a fatty acyl-CoA.

Proteins:
Diacylglycerol O-acyltransferase 1 (Dgat1, Q9Z2A7); Glycerol-3-phosphate acyltransferase 1, mitochondrial (Gpam, Q61586); Phosphatidate phosphatase LPIN1 (Lpin1, Q91ZP3); 1-acyl-sn-glycerol-3-phosphate acyltransferase beta (Agpat2, Q8K3K7); Glycerol-3-phosphate dehydrogenase [NAD(+)], cytoplasmic (Gpd1, P13707)

Metabolites:
Adrenoyl-CoA; Coenzyme A; DG(20:2(11Z,14Z)/22:4(7Z,10Z,13Z,16Z)/0:0); Dihydroxyacetone phosphate; Eicosadienoyl-CoA; Glycerol 3-phosphate; Hydrogen Ion; LPA(20:2(11Z,14Z)/0:0); NAD; NADH; Osbondoyl-CoA; PA(20:2(11Z,14Z)/22:4(7Z,10Z,13Z,16Z)); Phosphate; TG(20:2(11Z,14Z)/22:4(7Z,10Z,13Z,16Z)/22:5(4Z,7Z,10Z,13Z,16Z)); Water

Reactions:
1. NADH + Dihydroxyacetone phosphate + Hydrogen Ion => NAD + Glycerol 3-phosphate; catalyst: Glycerol-3-phosphate dehydrogenase [NAD(+)], cytoplasmic (Gpd1)
2. Eicosadienoyl-CoA + Glycerol 3-phosphate => Coenzyme A + LPA(20:2(11Z,14Z)/0:0); catalyst: Glycerol-3-phosphate acyltransferase 1, mitochondrial (Gpam)
3. Transport: LPA(20:2(11Z,14Z)/0:0) [Mitochondrial Outer Membrane] => LPA(20:2(11Z,14Z)/0:0) [Endoplasmic Reticulum Membrane]
4. Adrenoyl-CoA + LPA(20:2(11Z,14Z)/0:0) => Coenzyme A + PA(20:2(11Z,14Z)/22:4(7Z,10Z,13Z,16Z)); catalyst: 1-acyl-sn-glycerol-3-phosphate acyltransferase beta (Agpat2)
5. Water + PA(20:2(11Z,14Z)/22:4(7Z,10Z,13Z,16Z)) => DG(20:2(11Z,14Z)/22:4(7Z,10Z,13Z,16Z)/0:0) + Phosphate; catalyst: Phosphatidate phosphatase LPIN1 (Lpin1)
6. DG(20:2(11Z,14Z)/22:4(7Z,10Z,13Z,16Z)/0:0) + Osbondoyl-CoA => Coenzyme A + TG(20:2(11Z,14Z)/22:4(7Z,10Z,13Z,16Z)/22:5(4Z,7Z,10Z,13Z,16Z)); catalyst: Diacylglycerol O-acyltransferase 1 (Dgat1)

Linked pathways:
Glycolysis via Dihydroxyacetone phosphate

References:
PMID 8944226